One subsystem of MegaModel for ASV00336;seqs=68229;samples=314 from 1 members (ModelSEED/MicrobiomeNotebooks), a genome-scale metabolic model of Blautia hydrogenotrophica DSM 10507: 3 reactions and 6 genes.
The model file names no subsystems; reactions are grouped by the subsystem or pathway that their identifiers have in BiGG, VMH, KEGG or MetaCyc, so a group may be only a fragment of its pathway.

1. Alanyl Aminopeptidase (Cys-Gly), EC 3.4.11.1, 3.4.11.2, 3.4.11.23, 3.4.13.-, 3.4.13.18
   L-cysteinylglycine + H2O → L-cysteine + Glycine  (cytosol)
   Genes: 476272.5.peg.2265 or (476272.5.peg.252 and 476272.5.peg.253)

2. 3, 5-Bisphosphate Nucleotidase, EC 3.1.3.7, 3.1.3.97
   H2O + adenosine 3,5-bismonophosphate(4-) → AMP + phosphate  (cytosol)

3. cysteine synthase, EC 2.5.1.47
   O-Acetyl-L-serine + Hydrogen sulfide → Acetate + L-cysteine + H+  (cytosol)
   Genes: 476272.5.1529_5.peg or 476272.5.160_5.peg or 476272.5.1776_5.peg

Genes: 476272.5.peg.2265, 476272.5.peg.252, 476272.5.peg.253, 476272.5.1529_5.peg, 476272.5.160_5.peg, 476272.5.1776_5.peg

Subsystem: Cysteine Metabolism